One subsystem of AGORA2 Streptococcus agalactiae MRI Z1 201, a genome-scale metabolic model of Streptococcus agalactiae MRI Z1 201, version 2.01: 5 reactions and 4 genes.

1. Dimethylallyltranstransferase, EC 2.5.1.1
   Dimethylallyl diphosphate + Isopentenyl diphosphate -> Geranyl diphosphate + Diphosphate  (cytosol)
   Genes: SAG0114_RS0104315 and unknown genes
   Rhea 22411; KEGG R01658; MetaNetX MNXR97512

2. Geranyltranstransferase, EC 2.5.1.10
   Geranyl diphosphate + Isopentenyl diphosphate -> Farnesyl diphosphate + Diphosphate  (cytosol)
   Genes: unknown genes and SAG0114_RS0104315) or SAG0114_RS0104315
   Rhea 19364; KEGG R02003; MetaNetX MNXR99634

3. Farnesyltranstransferase, EC 2.5.1.29
   Farnesyl diphosphate + Isopentenyl diphosphate -> 2-trans,6-trans,10-trans-geranylgeranyl diphosphate(3-) + Diphosphate  (cytosol)
   Genes: SAG0114_RS0106070
   MetaNetX MNXR55435

4. Farnesyltranstransferase (Trans, Trans, Cis-Geranylgeranyl Diphosphate-Generating), EC 2.5.1.-
   Farnesyl diphosphate + Isopentenyl diphosphate -> Diphosphate + trans,trans,cis-Geranylgeranyl diphosphate  (cytosol)
   Genes: SAG0114_RS0108930
   MetaNetX MNXR99666

5. Squalene epoxidase (nad[c])
   H+ + NADH + O2 + squalene -> (S)-2,3-epoxysqualene + H2O + NAD+  (cytosol)
   Genes: WP_000974723.1
   MetaNetX MNXR4898

Genes: SAG0114_RS0104315, SAG0114_RS0106070, SAG0114_RS0108930, WP_000974723.1

Subsystem: Cholesterol metabolism